# Metabolic pathways - Kribbella flavida (part 2 of 9)
KEGG pathway kfl01100
Organism: Kribbella flavida (Prokaryotes > Bacteria > Actinomycetota > Kribbella)
Genes are placed on KEGG's reference pathway by orthology. The organism may not use every step.

Lysine biosynthesis, succinyl-DAP pathway, aspartate => lysine (module M00016, complete in this genome)
Step 9: meso-2,6-Diaminoheptanedioate <=> L-Lysine. meso-2,6-Diaminoheptanedioate <=> L-Lysine + CO2 (R00451, EC 4.1.1.20). Catalysed by diaminopimelate decarboxylase: Kfla_5067.

Heme biosynthesis, plants and bacteria, glutamate => heme (module M00121, complete in this genome)
Step 1: L-Glutamate <=> L-Glutamyl-tRNA(Glu). tRNA(Glu) + L-Glutamate + ATP <=> L-Glutamyl-tRNA(Glu) + Diphosphate + AMP (R05578, EC 6.1.1.17). Catalysed by glutamyl-tRNA synthetase: Kfla_4862.
Step 2: L-Glutamyl-tRNA(Glu) <=> (S)-4-Amino-5-oxopentanoate. L-Glutamyl-tRNA(Glu) + NADPH + H+ <=> (S)-4-Amino-5-oxopentanoate + tRNA(Glu) + NADP+ (R04109, EC 1.2.1.70). Catalysed by glutamyl-tRNA reductase: Kfla_6376.
Step 3: (S)-4-Amino-5-oxopentanoate <=> 5-Aminolevulinate. 5-Aminolevulinate <=> (S)-4-Amino-5-oxopentanoate (R02272, EC 5.4.3.8). Catalysed by glutamate-1-semialdehyde 2,1-aminomutase: Kfla_6330.
Step 4: 5-Aminolevulinate <=> Porphobilinogen. 2 5-Aminolevulinate <=> Porphobilinogen + 2 H2O (R00036, EC 4.2.1.24). Catalysed by porphobilinogen synthase: Kfla_6373.
Step 5: Porphobilinogen <=> Hydroxymethylbilane. 4 Porphobilinogen + H2O <=> Hydroxymethylbilane + 4 Ammonia (R00084, EC 2.5.1.61). Catalysed by hydroxymethylbilane synthase: Kfla_6375.
Step 6: Hydroxymethylbilane <=> Uroporphyrinogen III. Hydroxymethylbilane <=> Uroporphyrinogen III + H2O (R03165, EC 4.2.1.75). Catalysed by uroporphyrinogen-III synthase: Kfla_1414; uroporphyrinogen III methyltransferase / synthase: Kfla_6374.
Step 7: Uroporphyrinogen III <=> Coproporphyrinogen III. Uroporphyrinogen III <=> Coproporphyrinogen III + 4 CO2 (R03197, EC 4.1.1.37). Catalysed by uroporphyrinogen decarboxylase: Kfla_3729.
Step 8: Coproporphyrinogen III <=> Protoporphyrinogen IX. Coproporphyrinogen III + Oxygen <=> Protoporphyrinogen IX + 2 CO2 + 2 H2O (R03220, EC 1.3.3.3). Catalysed by coproporphyrinogen III oxidase: Kfla_6318.
Step 9: Protoporphyrinogen IX <=> Protoporphyrin. Protoporphyrinogen IX + 3 Oxygen <=> Protoporphyrin + 3 Hydrogen peroxide (R03222, EC 1.3.3.4). Catalysed by protoporphyrinogen/coproporphyrinogen III oxidase: Kfla_3728.
Step 10: Protoporphyrin <=> Heme. Protoporphyrin + Fe2+ <=> Heme + 2 H+ (R00310, EC 4.98.1.1). Catalysed by protoporphyrin/coproporphyrin ferrochelatase: Kfla_3772.

Cobalamin biosynthesis, cobyrinate a,c-diamide => cobalamin (module M00122, complete in this genome)
Step 1: Cob(II)yrinate a,c diamide <=> Adenosyl cobyrinate a,c diamide. 2 ATP + 2 Cob(II)yrinate a,c diamide + [Reduced NADPH---hemoprotein reductase] <=> 2 Triphosphate + 2 Adenosyl cobyrinate a,c diamide + [Oxidized NADPH---hemoprotein reductase] (R12184, EC 2.5.1.17). Catalysed by cob(I)alamin adenosyltransferase: Kfla_5040; cob(I)alamin adenosyltransferase: Kfla_3126.
Step 2: Adenosyl cobyrinate a,c diamide <=> Adenosyl cobyrinate hexaamide. Adenosyl cobyrinate a,c diamide + 4 L-Glutamine + 4 ATP + 4 H2O <=> Adenosyl cobyrinate hexaamide + 4 L-Glutamate + 4 Orthophosphate + 4 ADP (R05225, EC 6.3.5.10). Catalysed by adenosylcobyric acid synthase: Kfla_3691.
Step 3: Adenosyl cobyrinate hexaamide <=> Adenosyl cobinamide. ATP + Adenosyl cobyrinate hexaamide + (R)-1-Aminopropan-2-ol <=> ADP + Orthophosphate + Adenosyl cobinamide (R07302, EC 6.3.1.10). Catalysed by adenosylcobinamide-phosphate synthase: Kfla_3118.
Step 4: Adenosyl cobinamide <=> Adenosyl cobinamide phosphate. Adenosyl cobinamide + ATP <=> Adenosyl cobinamide phosphate + ADP (R05221, EC 2.7.1.156). Catalysed by adenosylcobinamide kinase / adenosylcobinamide-phosphate guanylyltransferase: Kfla_2707. Alternatively: Adenosyl cobinamide + GTP <=> Adenosyl cobinamide phosphate + GDP (R06558, EC 2.7.1.156). Catalysed by adenosylcobinamide kinase / adenosylcobinamide-phosphate guanylyltransferase: Kfla_2707.
Alternative to steps 3-4: Adenosyl cobyrinate hexaamide <=> Adenosyl cobinamide phosphate. Adenosyl cobyrinate hexaamide + D-1-Aminopropan-2-ol O-phosphate + ATP <=> Adenosyl cobinamide phosphate + ADP + Orthophosphate (R06529, EC 6.3.1.10). Catalysed by adenosylcobinamide-phosphate synthase: Kfla_3118.
Step 5: Adenosyl cobinamide phosphate <=> Adenosine-GDP-cobinamide. Adenosyl cobinamide phosphate + GTP <=> Adenosine-GDP-cobinamide + Diphosphate (R05222, EC 2.7.7.62). Catalysed by adenosylcobinamide kinase / adenosylcobinamide-phosphate guanylyltransferase: Kfla_2707.
Step 6: New starting compound: Dimethylbenzimidazole <=> N1-(5-Phospho-alpha-D-ribosyl)-5,6-dimethylbenzimidazole. Nicotinate D-ribonucleotide + Dimethylbenzimidazole <=> Nicotinate + N1-(5-Phospho-alpha-D-ribosyl)-5,6-dimethylbenzimidazole + H+ (R04148, EC 2.4.2.21). Catalysed by nicotinate-nucleotide--dimethylbenzimidazole phosphoribosyltransferase: Kfla_3676.
Step 7: N1-(5-Phospho-alpha-D-ribosyl)-5,6-dimethylbenzimidazole <=> alpha-Ribazole. N1-(5-Phospho-alpha-D-ribosyl)-5,6-dimethylbenzimidazole + H2O <=> alpha-Ribazole + Orthophosphate (R04594, EC 3.1.3.73). Catalysed by ribonuclease H / adenosylcobalamin/alpha-ribazole phosphatase: Kfla_2595.
Step 8: Adenosine-GDP-cobinamide + alpha-Ribazole <=> Cobamide coenzyme. Cobamide coenzyme + GMP <=> Adenosine-GDP-cobinamide + alpha-Ribazole (R05223, EC 2.7.8.26). Catalysed by adenosylcobinamide-GDP ribazoletransferase: Kfla_2706.

Gluconeogenesis, oxaloacetate => fructose-6P (module M00003, complete in this genome)
Step 1: Oxaloacetate <=> Phosphoenolpyruvate. GTP + Oxaloacetate <=> GDP + Phosphoenolpyruvate + CO2 (R00431, EC 4.1.1.32). Catalysed by phosphoenolpyruvate carboxykinase (GTP): Kfla_0279. Alternatively: ITP + Oxaloacetate <=> IDP + Phosphoenolpyruvate + CO2 (R00726, EC 4.1.1.32). Catalysed by phosphoenolpyruvate carboxykinase (GTP): Kfla_0279.
Step 2: Phosphoenolpyruvate <=> 2-Phospho-D-glycerate. 2-Phospho-D-glycerate <=> Phosphoenolpyruvate + H2O (R00658, EC 4.2.1.11). Catalysed by enolase 1/2/3: Kfla_4007, Kfla_5696.
Step 3: 2-Phospho-D-glycerate <=> 3-Phospho-D-glycerate (R01518, EC 5.4.2.11). Catalysed by 2,3-bisphosphoglycerate-dependent phosphoglycerate mutase: Kfla_1009.
Step 4: 3-Phospho-D-glycerate <=> 3-Phospho-D-glyceroyl phosphate. ATP + 3-Phospho-D-glycerate <=> ADP + 3-Phospho-D-glyceroyl phosphate (R01512, EC 2.7.2.3). Catalysed by phosphoglycerate kinase: Kfla_3262.
Step 5: 3-Phospho-D-glyceroyl phosphate <=> D-Glyceraldehyde 3-phosphate. D-Glyceraldehyde 3-phosphate + Orthophosphate + NAD+ <=> 3-Phospho-D-glyceroyl phosphate + NADH + H+ (R01061, EC 1.2.1.12). Catalysed by glyceraldehyde 3-phosphate dehydrogenase (phosphorylating): Kfla_3261.
Step 6: D-Glyceraldehyde 3-phosphate <=> Glycerone phosphate (R01015, EC 5.3.1.1). Catalysed by triosephosphate isomerase (TIM): Kfla_3263.
Step 7: Glycerone phosphate + D-Glyceraldehyde 3-phosphate <=> D-Fructose 1,6-bisphosphate. D-Fructose 1,6-bisphosphate <=> Glycerone phosphate + D-Glyceraldehyde 3-phosphate (R01068, EC 4.1.2.13). Catalysed by fructose-bisphosphate aldolase, class II: Kfla_5876, Kfla_6718.
Step 8: D-Fructose 1,6-bisphosphate <=> D-Fructose 6-phosphate. D-Fructose 1,6-bisphosphate + H2O <=> D-Fructose 6-phosphate + Orthophosphate (R00762, EC 3.1.3.11). Catalysed by fructose-1,6-bisphosphatase II: Kfla_5587.

Methionine biosynthesis, aspartate => homoserine => methionine (module M00017, complete in this genome)
Step 1: L-Aspartate <=> 4-Phospho-L-aspartate. Reaction R00480 (Kfla_0422), as in step 1 of module M00016.
Step 2: 4-Phospho-L-aspartate <=> L-Aspartate 4-semialdehyde. Reaction R02291 (Kfla_0423, Kfla_2399), as in step 2 of module M00016.
Step 3: L-Aspartate 4-semialdehyde <=> L-Homoserine. L-Homoserine + NAD+ <=> L-Aspartate 4-semialdehyde + NADH + H+ (R01773, EC 1.1.1.3). Catalysed by homoserine dehydrogenase: Kfla_5066. Alternatively: L-Homoserine + NADP+ <=> L-Aspartate 4-semialdehyde + NADPH + H+ (R01775, EC 1.1.1.3). Catalysed by homoserine dehydrogenase: Kfla_5066.
Step 4: L-Homoserine <=> O-Succinyl-L-homoserine. Succinyl-CoA + L-Homoserine <=> CoA + O-Succinyl-L-homoserine (R01777, EC 2.3.1.46). Catalysed by homoserine O-acetyltransferase/O-succinyltransferase: Kfla_1575.
Step 5: O-Succinyl-L-homoserine <=> L-Cystathionine. O-Succinyl-L-homoserine + L-Cysteine <=> L-Cystathionine + Succinate (R03260, EC 2.5.1.48). Catalysed by cystathionine gamma-synthase: Kfla_4843, Kfla_5642.
Step 6: From the product of step 3: L-Homoserine <=> O-Phospho-L-homoserine. ATP + L-Homoserine <=> ADP + O-Phospho-L-homoserine (R01771, EC 2.7.1.39). Catalysed by homoserine kinase: Kfla_5064.
Step 7: O-Phospho-L-homoserine <=> L-Cystathionine. Reaction R13363. No gene is listed for this step.
Step 8: L-Cystathionine <=> L-Homocysteine. L-Cystathionine + H2O <=> L-Homocysteine + Ammonia + Pyruvate (R01286, EC 4.4.1.13). Catalysed by cysteine-S-conjugate beta-lyase: Kfla_1902.
Step 9: L-Homocysteine <=> L-Methionine. 5-Methyltetrahydrofolate + L-Homocysteine <=> Tetrahydrofolate + L-Methionine (R00946, EC 2.1.1.13). Catalysed by 5-methyltetrahydrofolate--homocysteine methyltransferase: Kfla_5817.

C5 isoprenoid biosynthesis, non-mevalonate pathway (module M00096, complete in this genome)
Step 1: D-Glyceraldehyde 3-phosphate + Pyruvate <=> 1-Deoxy-D-xylulose 5-phosphate. Pyruvate + D-Glyceraldehyde 3-phosphate <=> 1-Deoxy-D-xylulose 5-phosphate + CO2 (R05636, EC 2.2.1.7). Catalysed by 1-deoxy-D-xylulose-5-phosphate synthase: Kfla_3742.
Step 2: 1-Deoxy-D-xylulose 5-phosphate <=> 2-C-Methyl-D-erythritol 4-phosphate. 2-C-Methyl-D-erythritol 4-phosphate + NADP+ <=> 1-Deoxy-D-xylulose 5-phosphate + NADPH + H+ (R05688, EC 1.1.1.267). Catalysed by 1-deoxy-D-xylulose-5-phosphate reductoisomerase: Kfla_3014.
Step 3: 2-C-Methyl-D-erythritol 4-phosphate <=> 4-(Cytidine 5'-diphospho)-2-C-methyl-D-erythritol. 2-C-Methyl-D-erythritol 4-phosphate + CTP <=> 4-(Cytidine 5'-diphospho)-2-C-methyl-D-erythritol + Diphosphate (R05633, EC 2.7.7.60). Catalysed by 2-C-methyl-D-erythritol 4-phosphate cytidylyltransferase: Kfla_1019.
Step 4: 4-(Cytidine 5'-diphospho)-2-C-methyl-D-erythritol <=> 2-Phospho-4-(cytidine 5'-diphospho)-2-C-methyl-D-erythritol. 4-(Cytidine 5'-diphospho)-2-C-methyl-D-erythritol + ATP <=> 2-Phospho-4-(cytidine 5'-diphospho)-2-C-methyl-D-erythritol + ADP (R05634, EC 2.7.1.148). Catalysed by 4-diphosphocytidyl-2-C-methyl-D-erythritol kinase: Kfla_5726.
Step 5: 2-Phospho-4-(cytidine 5'-diphospho)-2-C-methyl-D-erythritol <=> 2-C-Methyl-D-erythritol 2,4-cyclodiphosphate. 2-Phospho-4-(cytidine 5'-diphospho)-2-C-methyl-D-erythritol <=> 2-C-Methyl-D-erythritol 2,4-cyclodiphosphate + CMP (R05637, EC 4.6.1.12). Catalysed by 2-C-methyl-D-erythritol 2,4-cyclodiphosphate synthase: Kfla_1020.
Step 6: 2-C-Methyl-D-erythritol 2,4-cyclodiphosphate <=> 1-Hydroxy-2-methyl-2-butenyl 4-diphosphate. 2-C-Methyl-D-erythritol 2,4-cyclodiphosphate + 2 Reduced ferredoxin <=> 1-Hydroxy-2-methyl-2-butenyl 4-diphosphate + H2O + 2 Oxidized ferredoxin (R08689, EC 1.17.7.1). Catalysed by (E)-4-hydroxy-3-methylbut-2-enyl-diphosphate synthase: Kfla_3016. Alternatively: 1-Hydroxy-2-methyl-2-butenyl 4-diphosphate + H2O + Oxidized flavodoxin <=> 2-C-Methyl-D-erythritol 2,4-cyclodiphosphate + Reduced flavodoxin (R10859, EC 1.17.7.3). Catalysed by (E)-4-hydroxy-3-methylbut-2-enyl-diphosphate synthase: Kfla_3016.
Step 7: 1-Hydroxy-2-methyl-2-butenyl 4-diphosphate <=> Isopentenyl diphosphate. 1-Hydroxy-2-methyl-2-butenyl 4-diphosphate + 2 Reduced ferredoxin + 2 H+ <=> Isopentenyl diphosphate + 2 Oxidized ferredoxin + H2O (R05884, EC 1.17.7.4). Catalysed by 4-hydroxy-3-methylbut-2-en-1-yl diphosphate reductase: Kfla_4244, Kfla_5577.
Step 8: Isopentenyl diphosphate <=> Dimethylallyl diphosphate (R01123, EC 5.3.3.2). Catalysed by isopentenyl-diphosphate Delta-isomerase: Kfla_1887.

Heme biosynthesis, bacteria, glutamyl-tRNA => coproporphyrin III => heme (module M00926, complete in this genome)
Step 1: L-Glutamyl-tRNA(Glu) <=> (S)-4-Amino-5-oxopentanoate. Reaction R04109 (Kfla_6376), as in step 2 of module M00121.
Step 2: (S)-4-Amino-5-oxopentanoate <=> 5-Aminolevulinate. Reaction R02272 (Kfla_6330), as in step 3 of module M00121.
Step 3: 5-Aminolevulinate <=> Porphobilinogen. Reaction R00036 (Kfla_6373), as in step 4 of module M00121.
Step 4: Porphobilinogen <=> Hydroxymethylbilane. Reaction R00084 (Kfla_6375), as in step 5 of module M00121.
Step 5: Hydroxymethylbilane <=> Uroporphyrinogen III. Reaction R03165 (Kfla_1414, Kfla_6374), as in step 6 of module M00121.
Step 6: Uroporphyrinogen III <=> Coproporphyrinogen III. Reaction R03197 (Kfla_3729), as in step 7 of module M00121.
Step 7: Coproporphyrinogen III <=> Coproporphyrin III. Coproporphyrinogen III + 3 Oxygen <=> Coproporphyrin III + 3 Hydrogen peroxide (R04178, EC 1.3.3.15). Catalysed by protoporphyrinogen/coproporphyrinogen III oxidase: Kfla_3728.
Step 8: Coproporphyrin III <=> Fe-coproporphyrin III. Fe-coproporphyrin III + 2 H+ <=> Coproporphyrin III + Fe2+ (R11329, EC 4.99.1.9). Catalysed by protoporphyrin/coproporphyrin ferrochelatase: Kfla_3772.
Step 9: Fe-coproporphyrin III <=> Heme. Fe-coproporphyrin III + 2 Hydrogen peroxide <=> Heme + 2 CO2 + 4 H2O (R11522, EC 1.3.98.5). Catalysed by hydrogen peroxide-dependent heme synthase: Kfla_3727.

Deoxyribonucleotide biosynthesis, ADP/GDP/CDP/UDP => dATP/dGTP/dCTP/dUTP (module M00053, complete in this genome)
Step 1: ADP <=> dADP. dADP + Thioredoxin disulfide + H2O <=> Thioredoxin + ADP (R02017, EC 1.17.4.1). Catalysed by ribonucleoside-diphosphate reductase alpha chain: Kfla_4697, Kfla_4868; ribonucleoside-diphosphate reductase beta chain: Kfla_4869, Kfla_5924.
Step 2: dADP <=> dATP. ATP + dADP <=> ADP + dATP (R01137, EC 2.7.4.6). Catalysed by nucleoside-diphosphate kinase: Kfla_2293.
Step 3: New starting compound: GDP <=> dGDP. dGDP + Thioredoxin disulfide + H2O <=> GDP + Thioredoxin (R02019, EC 1.17.4.1). Catalysed by ribonucleoside-diphosphate reductase alpha chain: Kfla_4697, Kfla_4868; ribonucleoside-diphosphate reductase beta chain: Kfla_4869, Kfla_5924.
Step 4: dGDP <=> dGTP. ATP + dGDP <=> ADP + dGTP (R01857, EC 2.7.4.6). Catalysed by nucleoside-diphosphate kinase: Kfla_2293.
Step 5: New starting compound: CDP <=> dCDP. dCDP + Thioredoxin disulfide + H2O <=> Thioredoxin + CDP (R02024, EC 1.17.4.1). Catalysed by ribonucleoside-diphosphate reductase alpha chain: Kfla_4697, Kfla_4868; ribonucleoside-diphosphate reductase beta chain: Kfla_4869, Kfla_5924.
Step 6: dCDP <=> dCTP. ATP + dCDP <=> ADP + dCTP (R02326, EC 2.7.4.6). Catalysed by nucleoside-diphosphate kinase: Kfla_2293.
Step 7: New starting compound: UDP <=> dUDP. dUDP + Thioredoxin disulfide + H2O <=> Thioredoxin + UDP (R02018, EC 1.17.4.1). Catalysed by ribonucleoside-diphosphate reductase alpha chain: Kfla_4697, Kfla_4868; ribonucleoside-diphosphate reductase beta chain: Kfla_4869, Kfla_5924.
Step 8: dUDP <=> dUTP. ATP + dUDP <=> ADP + dUTP (R02331, EC 2.7.4.6). Catalysed by nucleoside-diphosphate kinase: Kfla_2293.

Siroheme biosynthesis, glutamyl-tRNA => siroheme (module M00846, complete in this genome)
Step 1: L-Glutamyl-tRNA(Glu) <=> (S)-4-Amino-5-oxopentanoate. Reaction R04109 (Kfla_6376), as in step 2 of module M00121.
Step 2: (S)-4-Amino-5-oxopentanoate <=> 5-Aminolevulinate. Reaction R02272 (Kfla_6330), as in step 3 of module M00121.
Step 3: 5-Aminolevulinate <=> Porphobilinogen. Reaction R00036 (Kfla_6373), as in step 4 of module M00121.
Step 4: Porphobilinogen <=> Hydroxymethylbilane. Reaction R00084 (Kfla_6375), as in step 5 of module M00121.
Step 5: Hydroxymethylbilane <=> Uroporphyrinogen III. Reaction R03165 (Kfla_1414, Kfla_6374), as in step 6 of module M00121.
Step 6: Uroporphyrinogen III <=> Precorrin 2. 2 S-Adenosyl-L-methionine + Uroporphyrinogen III <=> 2 S-Adenosyl-L-homocysteine + Precorrin 2 (R03194, EC 2.1.1.107). Catalysed by uroporphyrin-III C-methyltransferase / precorrin-2 dehydrogenase / sirohydrochlorin ferrochelatase: Kfla_3675; uroporphyrinogen III methyltransferase / synthase: Kfla_6374.
Step 7: Precorrin 2 <=> Sirohydrochlorin. Precorrin 2 + NAD+ <=> Sirohydrochlorin + NADH + H+ (R03947, EC 1.3.1.76). Catalysed by uroporphyrin-III C-methyltransferase / precorrin-2 dehydrogenase / sirohydrochlorin ferrochelatase: Kfla_3675.
Step 8: Sirohydrochlorin <=> Siroheme. Siroheme + 2 H+ <=> Fe2+ + Sirohydrochlorin (R02864, EC 4.99.1.4). Catalysed by uroporphyrin-III C-methyltransferase / precorrin-2 dehydrogenase / sirohydrochlorin ferrochelatase: Kfla_3675.

UDP-MurNAc biosynthesis, Fru-6P => UDP-MurNAc (module M00995, complete in this genome)
Step 1: D-Fructose 6-phosphate <=> D-Glucosamine 6-phosphate. L-Glutamine + D-Fructose 6-phosphate <=> L-Glutamate + D-Glucosamine 6-phosphate (R00768, EC 2.6.1.16). Catalysed by glutamine---fructose-6-phosphate transaminase (isomerizing): Kfla_5013, Kfla_6720.
Step 2: D-Glucosamine 6-phosphate <=> alpha-D-Glucosamine 1-phosphate. alpha-D-Glucosamine 1-phosphate <=> D-Glucosamine 6-phosphate (R02060, EC 5.4.2.10). Catalysed by phosphoglucosamine mutase: Kfla_6085.
Step 3: alpha-D-Glucosamine 1-phosphate <=> N-Acetyl-alpha-D-glucosamine 1-phosphate. Acetyl-CoA + alpha-D-Glucosamine 1-phosphate <=> CoA + N-Acetyl-alpha-D-glucosamine 1-phosphate (R05332, EC 2.3.1.157). Catalysed by bifunctional UDP-N-acetylglucosamine pyrophosphorylase / glucosamine-1-phosphate N-acetyltransferase: Kfla_5708.
Step 4: N-Acetyl-alpha-D-glucosamine 1-phosphate <=> UDP-N-acetyl-alpha-D-glucosamine. UTP + N-Acetyl-alpha-D-glucosamine 1-phosphate <=> Diphosphate + UDP-N-acetyl-alpha-D-glucosamine (R00416, EC 2.7.7.23). Catalysed by bifunctional UDP-N-acetylglucosamine pyrophosphorylase / glucosamine-1-phosphate N-acetyltransferase: Kfla_5708.
Step 5: UDP-N-acetyl-alpha-D-glucosamine <=> UDP-N-acetyl-3-(1-carboxyvinyl)-D-glucosamine. Phosphoenolpyruvate + UDP-N-acetyl-alpha-D-glucosamine <=> UDP-N-acetyl-3-(1-carboxyvinyl)-D-glucosamine + Orthophosphate (R00660, EC 2.5.1.7). Catalysed by UDP-N-acetylglucosamine 1-carboxyvinyltransferase: Kfla_2498, Kfla_5039.
Step 6: UDP-N-acetyl-3-(1-carboxyvinyl)-D-glucosamine <=> UDP-N-acetylmuramate. UDP-N-acetylmuramate + NAD+ <=> UDP-N-acetyl-3-(1-carboxyvinyl)-D-glucosamine + NADH + H+ (R03191, EC 1.3.1.98). Catalysed by UDP-N-acetylmuramate dehydrogenase: Kfla_6181. Alternatively: UDP-N-acetylmuramate + NADP+ <=> UDP-N-acetyl-3-(1-carboxyvinyl)-D-glucosamine + NADPH + H+ (R03192, EC 1.3.1.98). Catalysed by UDP-N-acetylmuramate dehydrogenase: Kfla_6181.

Ornithine biosynthesis, glutamate => ornithine (module M00028, complete in this genome)
Step 1: L-Glutamate <=> N-Acetyl-L-glutamate. Acetyl-CoA + L-Glutamate <=> CoA + N-Acetyl-L-glutamate (R00259, EC 2.3.1.1). Catalysed by glutamate N-acetyltransferase / amino-acid N-acetyltransferase: Kfla_5436; N-acetylglutamate synthase: Kfla_5525.
Step 2: N-Acetyl-L-glutamate <=> N-Acetyl-L-glutamate 5-phosphate. ATP + N-Acetyl-L-glutamate <=> ADP + N-Acetyl-L-glutamate 5-phosphate (R02649, EC 2.7.2.8). Catalysed by acetylglutamate kinase: Kfla_5435.
Step 3: N-Acetyl-L-glutamate 5-phosphate <=> N-Acetyl-L-glutamate 5-semialdehyde. N-Acetyl-L-glutamate 5-semialdehyde + Orthophosphate + NADP+ <=> N-Acetyl-L-glutamate 5-phosphate + NADPH + H+ (R03443, EC 1.2.1.38). Catalysed by N-acetyl-gamma-glutamyl-phosphate reductase: Kfla_5437.
Step 4: N-Acetyl-L-glutamate 5-semialdehyde <=> N-Acetylornithine. N-Acetylornithine + 2-Oxoglutarate <=> N-Acetyl-L-glutamate 5-semialdehyde + L-Glutamate (R02283, EC 2.6.1.11). Catalysed by acetylornithine/N-succinyldiaminopimelate aminotransferase: Kfla_5434.
Step 5: N-Acetylornithine <=> L-Ornithine. N-Acetylornithine + H2O <=> Acetate + L-Ornithine (R00669, EC 3.5.1.16). Catalysed by acetylornithine deacetylase: Kfla_2769, Kfla_5222. Alternatively: N-Acetylornithine + L-Glutamate <=> L-Ornithine + N-Acetyl-L-glutamate (R02282, EC 2.3.1.35). Catalysed by glutamate N-acetyltransferase / amino-acid N-acetyltransferase: Kfla_5436.

NAD biosynthesis, aspartate => quinolinate => NAD (module M00115, complete in this genome)
Step 1: L-Aspartate <=> Iminoaspartate. L-Aspartate + Oxygen <=> Iminoaspartate + Hydrogen peroxide (R00481, EC 1.4.3.16). Catalysed by L-aspartate oxidase: Kfla_6446.
Step 2: Iminoaspartate <=> Quinolinate. Quinolinate + 2 H2O + Orthophosphate <=> Iminoaspartate + Glycerone phosphate (R04292, EC 2.5.1.72). Catalysed by quinolinate synthase: Kfla_2763.
Step 3: Quinolinate <=> Nicotinate D-ribonucleotide. Nicotinate D-ribonucleotide + Diphosphate + CO2 <=> Quinolinate + 5-Phospho-alpha-D-ribose 1-diphosphate (R03348, EC 2.4.2.19). Catalysed by nicotinate-nucleotide pyrophosphorylase (carboxylating): Kfla_6445.
Step 4: Nicotinate D-ribonucleotide <=> Deamino-NAD+. ATP + Nicotinate D-ribonucleotide <=> Diphosphate + Deamino-NAD+ (R03005, EC 2.7.7.18). Catalysed by nicotinate-nucleotide adenylyltransferase: Kfla_2333.
Step 5: Deamino-NAD+ <=> NAD+. ATP + Deamino-NAD+ + Ammonia <=> AMP + Diphosphate + NAD+ (R00189, EC 6.3.1.5). Catalysed by NAD+ synthase: Kfla_0399. Alternatively: ATP + Deamino-NAD+ + L-Glutamine + H2O <=> AMP + Diphosphate + NAD+ + L-Glutamate (R00257, EC 6.3.5.1). Catalysed by NAD+ synthase (glutamine-hydrolysing): Kfla_2614.

Lycopene biosynthesis, geranylgeranyl-PP => lycopene (module M00097, complete in this genome)
Step 1: Geranylgeranyl diphosphate <=> Prephytoene diphosphate. 2 Geranylgeranyl diphosphate <=> Diphosphate + Prephytoene diphosphate (R02065, EC 2.5.1.32). Catalysed by 15-cis-phytoene synthase: Kfla_3862.
Step 2: Prephytoene diphosphate <=> 15-cis-Phytoene. Prephytoene diphosphate <=> Diphosphate + 15-cis-Phytoene (R04218, EC 2.5.1.32). Catalysed by 15-cis-phytoene synthase: Kfla_3862.
Step 3: 15-cis-Phytoene <=> 15,9'-dicis-Phytofluene. Reaction R09653. No gene is listed for this step.
Step 4: 15,9'-dicis-Phytofluene <=> 9,15,9'-tricis-zeta-Carotene. Reaction R09654. No gene is listed for this step.
Step 5: 9,15,9'-tricis-zeta-Carotene <=> 9,9'-dicis-zeta-Carotene. Reaction R09655. No gene is listed for this step.
Step 6: 9,9'-dicis-zeta-Carotene <=> 7,9,9'-tricis-Neurosporene. Reaction R09656. No gene is listed for this step.
Step 7: 7,9,9'-tricis-Neurosporene <=> 7,9,7',9'-tetracis-Lycopene. Reaction R09658. No gene is listed for this step.
Step 8: 7,9,7',9'-tetracis-Lycopene <=> Lycopene. Reaction R07512. No gene is listed for this step.
Step 9: From the product of step 2: 15-cis-Phytoene <=> all-trans-Phytofluene. 15-cis-Phytoene + Acceptor <=> all-trans-Phytofluene + Reduced acceptor (R09692, EC 1.3.99.28, 1.3.99.29, 1.3.99.31). Catalysed by phytoene desaturase: Kfla_3863.
Step 10: all-trans-Phytofluene <=> all-trans-zeta-Carotene. all-trans-Phytofluene + Acceptor <=> all-trans-zeta-Carotene + Reduced acceptor (R04787, EC 1.3.99.28, 1.3.99.29, 1.3.99.31). Catalysed by phytoene desaturase: Kfla_3863.
Step 11: all-trans-zeta-Carotene <=> all-trans-Neurosporene. all-trans-zeta-Carotene + Reduced acceptor + Oxygen <=> all-trans-Neurosporene + 2 H2O + Acceptor (R04798, EC 1.3.99.26, 1.3.99.28, 1.3.99.31). Catalysed by phytoene desaturase: Kfla_3863.
Step 12: all-trans-Neurosporene <=> Lycopene. all-trans-Neurosporene + Reduced acceptor + Oxygen <=> Lycopene + Acceptor + 2 H2O (R04800, EC 1.3.99.26, 1.3.99.31). Catalysed by phytoene desaturase: Kfla_3863.

Pyrimidine deoxyribonucleotide biosynthesis, UDP => dTTP (module M00938, complete in this genome)
Step 1: UDP <=> dUDP. Reaction R02018 (Kfla_4697, Kfla_4868, Kfla_4869, Kfla_5924), as in step 7 of module M00053.
Step 2: dUDP <=> dUTP. Reaction R02331 (Kfla_2293), as in step 8 of module M00053.
Step 3: dUTP <=> dUMP. dUTP + H2O <=> dUMP + Diphosphate (R02100, EC 3.6.1.23). Catalysed by dUTP diphosphatase: Kfla_3766.
Step 4: dUMP <=> dTMP. dUMP + 5,10-Methylenetetrahydrofolate <=> Dihydrofolate + dTMP (R02101, EC 2.1.1.45). Catalysed by thymidylate synthase: Kfla_5967.
Step 5: dTMP <=> dTDP. ATP + dTMP <=> ADP + dTDP (R02094, EC 2.7.4.9). Catalysed by dTMP kinase: Kfla_0587.
Step 6: dTDP <=> dTTP. ATP + dTDP <=> ADP + dTTP (R02093, EC 2.7.4.6). Catalysed by nucleoside-diphosphate kinase: Kfla_2293.

Ornithine-ammonia cycle (module M00978, complete in this genome)
Step 1: Ammonia <=> L-Glutamine. ATP + L-Glutamate + Ammonia <=> ADP + Orthophosphate + L-Glutamine (R00253, EC 6.3.1.2). Catalysed by glutamine synthetase: Kfla_1326, Kfla_2621, Kfla_2670.
Step 2: L-Glutamine <=> Carbamoyl phosphate. 2 ATP + L-Glutamine + HCO3- + H2O <=> 2 ADP + Orthophosphate + L-Glutamate + Carbamoyl phosphate (R00575, EC 6.3.5.5). Catalysed by carbamoyl-phosphate synthase large subunit: Kfla_4341; carbamoyl-phosphate synthase small subunit: Kfla_4342.
Step 3: Carbamoyl phosphate <=> L-Citrulline. Carbamoyl phosphate + L-Ornithine <=> Orthophosphate + L-Citrulline (R01398, EC 2.1.3.3). Catalysed by ornithine carbamoyltransferase: Kfla_5433.
Step 4: L-Citrulline <=> N-(L-Arginino)succinate. ATP + L-Citrulline + L-Aspartate <=> AMP + Diphosphate + N-(L-Arginino)succinate (R01954, EC 6.3.4.5). Catalysed by argininosuccinate synthase: Kfla_2527.
Step 5: N-(L-Arginino)succinate <=> L-Arginine. N-(L-Arginino)succinate <=> Fumarate + L-Arginine (R01086, EC 4.3.2.1). Catalysed by argininosuccinate lyase: Kfla_5431.
Step 6: L-Arginine <=> CO2 + Ammonia. L-Arginine + 2 H2O <=> L-Ornithine + CO2 + 2 Ammonia (R13308, EC 3.5.3.27). Catalysed by arginine dihydrolase: Kfla_6873.

Guanine ribonucleotide biosynthesis, IMP => GDP,GTP (module M00050, complete in this genome)
Step 1: IMP <=> Xanthosine 5'-phosphate. IMP + NAD+ + H2O <=> Xanthosine 5'-phosphate + NADH + H+ (R01130, EC 1.1.1.205). Catalysed by IMP dehydrogenase: Kfla_6025, Kfla_6026.
Step 2: Xanthosine 5'-phosphate <=> GMP. ATP + Xanthosine 5'-phosphate + Ammonia <=> AMP + Diphosphate + GMP (R01230, EC 6.3.5.2). Catalysed by GMP synthase (glutamine-hydrolysing): Kfla_3013, Kfla_6010. Alternatively: ATP + Xanthosine 5'-phosphate + L-Glutamine + H2O <=> AMP + Diphosphate + GMP + L-Glutamate (R01231, EC 6.3.5.2). Catalysed by GMP synthase (glutamine-hydrolysing): Kfla_3013, Kfla_6010.
Step 3: GMP <=> GDP. ATP + GMP <=> ADP + GDP (R00332, EC 2.7.4.8). Catalysed by guanylate kinase: Kfla_4334.
Step 4: GDP <=> GTP. ATP + GDP <=> ADP + GTP (R00330, EC 2.7.4.6). Catalysed by nucleoside-diphosphate kinase: Kfla_2293.

Pyrimidine ribonucleotide biosynthesis, UMP => UDP/UTP,CDP/CTP (module M00052, complete in this genome)
Step 1: UMP <=> UDP. ATP + UMP <=> ADP + UDP (R00158, EC 2.7.4.22). Catalysed by uridylate kinase: Kfla_3544, Kfla_4743.
Step 2: UDP <=> UTP. ATP + UDP <=> ADP + UTP (R00156, EC 2.7.4.6). Catalysed by nucleoside-diphosphate kinase: Kfla_2293.
Step 3: UTP <=> CTP. ATP + UTP + Ammonia <=> ADP + Orthophosphate + CTP (R00571, EC 6.3.4.2). Catalysed by CTP synthase: Kfla_5413. Alternatively: ATP + UTP + L-Glutamine + H2O <=> ADP + Orthophosphate + CTP + L-Glutamate (R00573, EC 6.3.4.2). Catalysed by CTP synthase: Kfla_5413.
Step 4: CTP <=> CDP. ATP + CDP <=> ADP + CTP (R00570, EC 2.7.4.6). Catalysed by nucleoside-diphosphate kinase: Kfla_2293.

Glucuronate degradation, glucuronate => pyruvate + glyceraldehyde-3P (module M00061, complete in this genome)
Step 1: D-Glucuronate <=> D-Fructuronate (R01482, EC 5.3.1.12). Catalysed by glucuronate isomerase: Kfla_2754.
Step 2: D-Fructuronate <=> D-Mannonate. D-Mannonate + NAD+ <=> D-Fructuronate + NADH + H+ (R02454, EC 1.1.1.57). Catalysed by fructuronate reductase: Kfla_2756.
Step 3: D-Mannonate <=> 2-Dehydro-3-deoxy-D-gluconate. D-Mannonate <=> 2-Dehydro-3-deoxy-D-gluconate + H2O (R05606, EC 4.2.1.8). Catalysed by mannonate dehydratase: Kfla_3486.
Step 4: 2-Dehydro-3-deoxy-D-gluconate <=> 2-Dehydro-3-deoxy-6-phospho-D-gluconate. ATP + 2-Dehydro-3-deoxy-D-gluconate <=> ADP + 2-Dehydro-3-deoxy-6-phospho-D-gluconate (R01541, EC 2.7.1.45). Catalysed by 2-dehydro-3-deoxygluconokinase: Kfla_1966, Kfla_6162.
Step 5: 2-Dehydro-3-deoxy-6-phospho-D-gluconate <=> Pyruvate + D-Glyceraldehyde 3-phosphate. 2-Dehydro-3-deoxy-6-phospho-D-gluconate <=> D-Glyceraldehyde 3-phosphate + Pyruvate (R05605, EC 4.1.2.14). Catalysed by 2-dehydro-3-deoxyphosphogluconate aldolase / (4S)-4-hydroxy-2-oxoglutarate aldolase: Kfla_1967, Kfla_4966, Kfla_6165.

Pantothenate biosynthesis, valine/L-aspartate => pantothenate (module M00119, complete in this genome)
Step 1: L-Valine <=> 3-Methyl-2-oxobutanoic acid. Reaction R01214 (Kfla_3351, Kfla_4880, Kfla_5286, Kfla_7054), as in step 5 of module M00019.
Step 2: 3-Methyl-2-oxobutanoic acid <=> 2-Dehydropantoate. 5,10-Methylenetetrahydrofolate + 3-Methyl-2-oxobutanoic acid + H2O <=> Tetrahydrofolate + 2-Dehydropantoate (R01226, EC 2.1.2.11). Catalysed by 3-methyl-2-oxobutanoate hydroxymethyltransferase: Kfla_2613.
Step 3: 2-Dehydropantoate <=> (R)-Pantoate. (R)-Pantoate + NADP+ <=> 2-Dehydropantoate + NADPH + H+ (R02472, EC 1.1.1.169). Catalysed by 2-dehydropantoate 2-reductase: Kfla_1888, Kfla_2127.
Step 4: New starting compound: L-Aspartate <=> beta-Alanine. L-Aspartate <=> beta-Alanine + CO2 (R00489, EC 4.1.1.11). Catalysed by aspartate 1-decarboxylase: Kfla_1213.
Step 5: (R)-Pantoate + beta-Alanine <=> Pantothenate. ATP + (R)-Pantoate + beta-Alanine <=> AMP + Diphosphate + Pantothenate (R02473, EC 6.3.2.1). Catalysed by pantoate--beta-alanine ligase: Kfla_6447.

Coenzyme A biosynthesis, pantothenate => CoA (module M00120, complete in this genome)
Step 1: Pantothenate <=> D-4'-Phosphopantothenate. ATP + Pantothenate <=> ADP + D-4'-Phosphopantothenate (R03018, EC 2.7.1.33). Catalysed by type I pantothenate kinase: Kfla_6049; type III pantothenate kinase: Kfla_6444.
Step 2: D-4'-Phosphopantothenate <=> (R)-4'-Phosphopantothenoyl-L-cysteine. CTP + D-4'-Phosphopantothenate + L-Cysteine <=> CMP + Diphosphate + (R)-4'-Phosphopantothenoyl-L-cysteine (R04231, EC 6.3.2.5). Catalysed by phosphopantothenoylcysteine decarboxylase / phosphopantothenate---cysteine ligase: Kfla_4332.
